Path2Models BMID000000140276: Aflatoxin biosynthesis
Organism: Parabacteroides distasonis (strain ATCC 8503 / DSM 20701 / NCTC 11152)
1 reaction and 1 gene.
The model assigns no subsystems; reactions are grouped by the KEGG pathway of their KEGG reaction, so a group may be only a fragment of its pathway. Arrows are two-way because the pipeline did not curate directions.

1. Acetyl-CoA:carbon-dioxide ligase (ADP-forming), EC 6.4.1.2
   H(+) + malonyl-CoA(5-) + ADP + phosphate <=> acetyl-CoA(4-) + ATP + bicarbonate  (intracellular)
   Genes: BDI_0076